lactose degradation III in an organism or community that the file does not name
Subsystem of GCA_003697165.2 (dienerlab/2026_strain_course), a genome-scale metabolic model of an organism or community that the file does not name. It holds 6 reactions and 5 genes.

- H2O + LACT => D-Glucose + Galactose in the cytosol. Lactose galactohydrolase (EC 3.2.1.108), encoded by CP033092_2_2320 or CP033092_2_3441 or CP033092_2_4570 or CP033092_2_625 or CP033092_2_896.
- H2O + beta-Lactose => beta-D-Glucose + beta D-Galactose in the cytosol. Lactose galactohydrolase (EC 3.2.1.108), encoded by CP033092_2_3441 or CP033092_2_625.
- H2O + LACT => Galactose + ALPHA-D-GLUCOSE in the cytosol. Lactose galactohydrolase (EC 3.2.1.108), encoded by CP033092_2_2320 or CP033092_2_3441 or CP033092_2_4570 or CP033092_2_625 or CP033092_2_896.
- H2O + LACT => beta D-Galactose + ALPHA-D-GLUCOSE in the cytosol. Lactose galactohydrolase (EC 3.2.1.108), encoded by CP033092_2_3441 or CP033092_2_625.
- H2O + LACT => beta-D-Glucose + beta D-Galactose in the cytosol. Lactase (EC 3.2.1.108), encoded by CP033092_2_3441 or CP033092_2_625.
- H2O + beta-Lactose => D-Glucose + Galactose in the cytosol. Lactose galactohydrolase (EC 3.2.1.108), encoded by CP033092_2_3441 or CP033092_2_625.

Genes: CP033092_2_2320, CP033092_2_3441, CP033092_2_4570, CP033092_2_625, CP033092_2_896